ecModel_batch (SysBioChalmers/EnzymeConstrained_humanModels): Beta oxidation of even-chain fatty acids (peroxisomal)
Organism: Homo sapiens
70 reactions and 9 genes.

reaction | equation | compartment | EC | gene rule | PMID
HMR_3053: HMR 3053 | 12,15,18,21-tetracosatetraenoyl-CoA + 11 CoA + 11 H2O + 11 NAD+ + 7 O2 -> 12 acetyl-CoA + 11 H+ + 7 H2O2 + 11 NADH | peroxisome | - | - | -
arm_HMR_3057: (arm) | hexacosanoyl-CoA + O2 -> pmet_HMR_3057 | peroxisome | - | ACOX3 or ACOX1 | -
HMR_3057No1: (No1) | 12.8601 prot_O15254 [extracellular] + pmet_HMR_3057 [peroxisome] -> (2E)-hexacosenoyl-CoA [peroxisome] + H2O2 [peroxisome] | several | - | ACOX3 | -
HMR_3058No1: (No1) | (2E)-hexacosenoyl-CoA [peroxisome] + H2O [peroxisome] + 1.5288e-07 prot_P40939 [extracellular] + 1.5288e-07 prot_Q08426 [extracellular] + 1.5288e-07 prot_O75521 [extracellular] + 1.5288e-07 prot_P42126 [extracellular] -> 3-hydroxyhexacosanoyl-CoA [peroxisome] | several | - | HADHA and EHHADH and ECI1 and ECI2 | -
HMR_3059No1: (No1) | 3-hydroxyhexacosanoyl-CoA [peroxisome] + NAD+ [peroxisome] + 1.5288e-07 prot_Q08426 [extracellular] + 1.5288e-07 prot_P09110 [extracellular] + 1.5288e-07 prot_P51659 [extracellular] -> 3-oxohexacosanoyl-CoA [peroxisome] + H+ [peroxisome] + NADH [peroxisome] | several | - | ACAA1 and EHHADH and HSD17B4 | -
HMR_3060No1: (No1) | 3-oxohexacosanoyl-CoA [peroxisome] + CoA [peroxisome] + 1.8769e-05 prot_P09110 [extracellular] + 1.8769e-05 prot_Q9ULV0 [extracellular] -> acetyl-CoA [peroxisome] + tetracosanoyl-CoA [peroxisome] | several | - | ACAA1 and MYO5B | -
arm_HMR_3062: (arm) | O2 + tetracosanoyl-CoA -> pmet_HMR_3062 | peroxisome | - | ACOX3 or ACOX1 | -
HMR_3062No1: (No1) | 12.8601 prot_O15254 [extracellular] + pmet_HMR_3062 [peroxisome] -> (2E)-tetracosenoyl-CoA [peroxisome] + H2O2 [peroxisome] | several | - | ACOX3 | -
HMR_3063No1: (No1) | (2E)-tetracosenoyl-CoA [peroxisome] + H2O [peroxisome] + 1.5288e-07 prot_P40939 [extracellular] + 1.5288e-07 prot_Q08426 [extracellular] + 1.5288e-07 prot_O75521 [extracellular] + 1.5288e-07 prot_P42126 [extracellular] -> 3-hydroxytetracosanoyl-CoA [peroxisome] | several | - | HADHA and EHHADH and ECI1 and ECI2 | -
HMR_3064No1: (No1) | 3-hydroxytetracosanoyl-CoA [peroxisome] + NAD+ [peroxisome] + 1.5288e-07 prot_Q08426 [extracellular] + 1.5288e-07 prot_P09110 [extracellular] + 1.5288e-07 prot_P51659 [extracellular] -> 3-oxotetracosanoyl-CoA [peroxisome] + H+ [peroxisome] + NADH [peroxisome] | several | - | ACAA1 and EHHADH and HSD17B4 | -
HMR_3065No1: (No1) | 3-oxotetracosanoyl-CoA [peroxisome] + CoA [peroxisome] + 1.8769e-05 prot_P09110 [extracellular] + 1.8769e-05 prot_Q9ULV0 [extracellular] -> acetyl-CoA [peroxisome] + docosanoyl-CoA [peroxisome] | several | - | ACAA1 and MYO5B | -
arm_HMR_3066: (arm) | docosanoyl-CoA + O2 -> pmet_HMR_3066 | peroxisome | - | ACOX3 or ACOX1 | -
HMR_3066No1: (No1) | 12.8601 prot_O15254 [extracellular] + pmet_HMR_3066 [peroxisome] -> (2E)-docosenoyl-CoA [peroxisome] + H2O2 [peroxisome] | several | - | ACOX3 | -
HMR_3067No1: (No1) | (2E)-docosenoyl-CoA [peroxisome] + H2O [peroxisome] + 1.5288e-07 prot_P40939 [extracellular] + 1.5288e-07 prot_Q08426 [extracellular] + 1.5288e-07 prot_O75521 [extracellular] + 1.5288e-07 prot_P42126 [extracellular] -> 3-hydroxydocosanoyl-CoA [peroxisome] | several | - | HADHA and EHHADH and ECI1 and ECI2 | -
HMR_3068No1: (No1) | 3-hydroxydocosanoyl-CoA [peroxisome] + NAD+ [peroxisome] + 1.5288e-07 prot_Q08426 [extracellular] + 1.5288e-07 prot_P09110 [extracellular] + 1.5288e-07 prot_P51659 [extracellular] -> 3-oxodocosanoyl-CoA [peroxisome] + H+ [peroxisome] + NADH [peroxisome] | several | - | ACAA1 and EHHADH and HSD17B4 | -
HMR_3069No1: (No1) | 3-oxodocosanoyl-CoA [peroxisome] + CoA [peroxisome] + 1.8769e-05 prot_P09110 [extracellular] + 1.8769e-05 prot_Q9ULV0 [extracellular] -> acetyl-CoA [peroxisome] + eicosanoyl-CoA [peroxisome] | several | - | ACAA1 and MYO5B | -
arm_HMR_3070: (arm) | eicosanoyl-CoA + O2 -> pmet_HMR_3070 | peroxisome | - | ACOX3 or ACOX1 | -
HMR_3070No1: (No1) | 12.8601 prot_O15254 [extracellular] + pmet_HMR_3070 [peroxisome] -> (2E)-eicosenoyl-CoA [peroxisome] + H2O2 [peroxisome] | several | - | ACOX3 | -
HMR_3071No1: (No1) | (2E)-eicosenoyl-CoA [peroxisome] + H2O [peroxisome] + 1.5288e-07 prot_P40939 [extracellular] + 1.5288e-07 prot_Q08426 [extracellular] + 1.5288e-07 prot_O75521 [extracellular] + 1.5288e-07 prot_P42126 [extracellular] -> 3-hydroxyeicosanoyl-CoA [peroxisome] | several | - | HADHA and EHHADH and ECI1 and ECI2 | -
HMR_3072No1: (No1) | 3-hydroxyeicosanoyl-CoA [peroxisome] + NAD+ [peroxisome] + 1.5288e-07 prot_Q08426 [extracellular] + 1.5288e-07 prot_P09110 [extracellular] + 1.5288e-07 prot_P51659 [extracellular] -> 3-oxoeicosanoyl-CoA [peroxisome] + H+ [peroxisome] + NADH [peroxisome] | several | - | ACAA1 and EHHADH and HSD17B4 | -
HMR_3073No1: (No1) | 3-oxoeicosanoyl-CoA [peroxisome] + CoA [peroxisome] + 1.8769e-05 prot_P09110 [extracellular] + 1.8769e-05 prot_Q9ULV0 [extracellular] -> acetyl-CoA [peroxisome] + stearoyl-CoA [peroxisome] | several | - | ACAA1 and MYO5B | -
arm_HMR_3074: (arm) | O2 + stearoyl-CoA -> pmet_HMR_3074 | peroxisome | - | ACOX3 or ACOX1 | -
HMR_3074No1: (No1) | 12.8601 prot_O15254 [extracellular] + pmet_HMR_3074 [peroxisome] -> (2E)-octadecenoyl-CoA [peroxisome] + H2O2 [peroxisome] | several | - | ACOX3 | -
HMR_3075No1: (No1) | (2E)-octadecenoyl-CoA [peroxisome] + H2O [peroxisome] + 1.5288e-07 prot_P40939 [extracellular] + 1.5288e-07 prot_Q08426 [extracellular] + 1.5288e-07 prot_O75521 [extracellular] + 1.5288e-07 prot_P42126 [extracellular] -> 3-hydroxyoctadecanoyl-CoA [peroxisome] | several | - | HADHA and EHHADH and ECI1 and ECI2 | -
HMR_3076No1: (No1) | 3-hydroxyoctadecanoyl-CoA [peroxisome] + NAD+ [peroxisome] + 1.5288e-07 prot_Q08426 [extracellular] + 1.5288e-07 prot_P09110 [extracellular] + 1.5288e-07 prot_P51659 [extracellular] -> 3-oxooctadecanoyl-CoA [peroxisome] + H+ [peroxisome] + NADH [peroxisome] | several | - | ACAA1 and EHHADH and HSD17B4 | -
HMR_3077No1: (No1) | 3-oxooctadecanoyl-CoA [peroxisome] + CoA [peroxisome] + 1.8769e-05 prot_P09110 [extracellular] + 1.8769e-05 prot_Q9ULV0 [extracellular] -> acetyl-CoA [peroxisome] + palmitoyl-CoA [peroxisome] | several | - | ACAA1 and MYO5B | -
arm_HMR_3078: (arm) | O2 + palmitoyl-CoA -> pmet_HMR_3078 | peroxisome | - | ACOX3 or ACOX1 | -
HMR_3078No1: (No1) | 3.5613e-06 prot_O15254 [extracellular] + pmet_HMR_3078 [peroxisome] -> (2E)-hexadecenoyl-CoA [peroxisome] + H2O2 [peroxisome] | several | - | ACOX3 | -
HMR_3079No1: (No1) | (2E)-hexadecenoyl-CoA [peroxisome] + H2O [peroxisome] + 1.5288e-07 prot_P40939 [extracellular] + 1.5288e-07 prot_Q08426 [extracellular] + 1.5288e-07 prot_O75521 [extracellular] + 1.5288e-07 prot_P42126 [extracellular] -> (S)-3-hydroxyhexadecanoyl-CoA [peroxisome] | several | - | HADHA and EHHADH and ECI1 and ECI2 | -
HMR_3080No1: (No1) | (S)-3-hydroxyhexadecanoyl-CoA [peroxisome] + NAD+ [peroxisome] + 1.5288e-07 prot_Q08426 [extracellular] + 1.5288e-07 prot_P09110 [extracellular] + 1.5288e-07 prot_P51659 [extracellular] -> 3-oxopalmitoyl-CoA [peroxisome] + H+ [peroxisome] + NADH [peroxisome] | several | - | ACAA1 and EHHADH and HSD17B4 | -
HMR_3081No1: (No1) | 3-oxopalmitoyl-CoA [peroxisome] + CoA [peroxisome] + 1.8769e-05 prot_P09110 [extracellular] + 1.8769e-05 prot_Q9ULV0 [extracellular] -> acetyl-CoA [peroxisome] + myristoyl-CoA [peroxisome] | several | - | ACAA1 and MYO5B | -
arm_HMR_3082: (arm) | myristoyl-CoA + O2 -> pmet_HMR_3082 | peroxisome | - | ACOX3 or ACOX1 | -
HMR_3082No1: (No1) | 12.8601 prot_O15254 [extracellular] + pmet_HMR_3082 [peroxisome] -> (2E)-tetradecenoyl-CoA [peroxisome] + H2O2 [peroxisome] | several | - | ACOX3 | -
HMR_3083No1: (No1) | (2E)-tetradecenoyl-CoA [peroxisome] + H2O [peroxisome] + 1.5288e-07 prot_P40939 [extracellular] + 1.5288e-07 prot_Q08426 [extracellular] + 1.5288e-07 prot_O75521 [extracellular] + 1.5288e-07 prot_P42126 [extracellular] -> (S)-3-hydroxytetradecanoyl-CoA [peroxisome] | several | - | HADHA and EHHADH and ECI1 and ECI2 | -
HMR_3084No1: (No1) | (S)-3-hydroxytetradecanoyl-CoA [peroxisome] + NAD+ [peroxisome] + 1.5288e-07 prot_Q08426 [extracellular] + 1.5288e-07 prot_P09110 [extracellular] + 1.5288e-07 prot_P51659 [extracellular] -> 3-oxotetradecanoyl-CoA [peroxisome] + H+ [peroxisome] + NADH [peroxisome] | several | - | ACAA1 and EHHADH and HSD17B4 | -
HMR_3085No1: (No1) | 3-oxotetradecanoyl-CoA [peroxisome] + CoA [peroxisome] + 1.8769e-05 prot_P09110 [extracellular] + 1.8769e-05 prot_Q9ULV0 [extracellular] -> acetyl-CoA [peroxisome] + lauroyl-CoA [peroxisome] | several | - | ACAA1 and MYO5B | -
arm_HMR_3086: (arm) | lauroyl-CoA + O2 -> pmet_HMR_3086 | peroxisome | - | ACOX3 or ACOX1 | -
HMR_3086No1: (No1) | 12.8601 prot_O15254 [extracellular] + pmet_HMR_3086 [peroxisome] -> (2E)-dodecenoyl-CoA [peroxisome] + H2O2 [peroxisome] | several | - | ACOX3 | -
HMR_3087No1: (No1) | (2E)-dodecenoyl-CoA [peroxisome] + H2O [peroxisome] + 1.5288e-07 prot_P40939 [extracellular] + 1.5288e-07 prot_Q08426 [extracellular] + 1.5288e-07 prot_O75521 [extracellular] + 1.5288e-07 prot_P42126 [extracellular] -> (S)-3-hydroxydodecanoyl-CoA [peroxisome] | several | - | HADHA and EHHADH and ECI1 and ECI2 | -
HMR_3088No1: (No1) | (S)-3-hydroxydodecanoyl-CoA [peroxisome] + NAD+ [peroxisome] + 1.5288e-07 prot_Q08426 [extracellular] + 1.5288e-07 prot_P09110 [extracellular] + 1.5288e-07 prot_P51659 [extracellular] -> 3-oxododecanoyl-CoA [peroxisome] + H+ [peroxisome] + NADH [peroxisome] | several | - | ACAA1 and EHHADH and HSD17B4 | -
HMR_3089No1: (No1) | 3-oxododecanoyl-CoA [peroxisome] + CoA [peroxisome] + 1.8769e-05 prot_P09110 [extracellular] + 1.8769e-05 prot_Q9ULV0 [extracellular] -> acetyl-CoA [peroxisome] + decanoyl-CoA [peroxisome] | several | - | ACAA1 and MYO5B | -
arm_HMR_3090: (arm) | decanoyl-CoA + O2 -> pmet_HMR_3090 | peroxisome | - | ACOX3 or ACOX1 | -
HMR_3090No1: (No1) | 0.00018155 prot_O15254 [extracellular] + pmet_HMR_3090 [peroxisome] -> (2E)-decenoyl-CoA [peroxisome] + H2O2 [peroxisome] | several | - | ACOX3 | -
HMR_3091No1: (No1) | (2E)-decenoyl-CoA [peroxisome] + H2O [peroxisome] + 1.5288e-07 prot_P40939 [extracellular] + 1.5288e-07 prot_Q08426 [extracellular] + 1.5288e-07 prot_O75521 [extracellular] + 1.5288e-07 prot_P42126 [extracellular] -> (S)-hydroxydecanoyl-CoA [peroxisome] | several | - | HADHA and EHHADH and ECI1 and ECI2 | -
HMR_3092No1: (No1) | (S)-hydroxydecanoyl-CoA [peroxisome] + NAD+ [peroxisome] + 1.5288e-07 prot_Q08426 [extracellular] + 1.5288e-07 prot_P09110 [extracellular] + 1.5288e-07 prot_P51659 [extracellular] -> 3-oxodecanoyl-CoA [peroxisome] + H+ [peroxisome] + NADH [peroxisome] | several | - | ACAA1 and EHHADH and HSD17B4 | -
HMR_3093No1: (No1) | 3-oxodecanoyl-CoA [peroxisome] + CoA [peroxisome] + 1.8769e-05 prot_P09110 [extracellular] + 1.8769e-05 prot_Q9ULV0 [extracellular] -> acetyl-CoA [peroxisome] + octanoyl-CoA [peroxisome] | several | - | ACAA1 and MYO5B | -
arm_HMR_3094: (arm) | O2 + octanoyl-CoA -> pmet_HMR_3094 | peroxisome | - | ACOX3 or ACOX1 | -
HMR_3094No1: (No1) | 8.0051e-05 prot_O15254 [extracellular] + pmet_HMR_3094 [peroxisome] -> (2E)-octenoyl-CoA [peroxisome] + H2O2 [peroxisome] | several | - | ACOX3 | -
HMR_3095No1: (No1) | (2E)-octenoyl-CoA [peroxisome] + H2O [peroxisome] + 1.5288e-07 prot_P40939 [extracellular] + 1.5288e-07 prot_Q08426 [extracellular] + 1.5288e-07 prot_O75521 [extracellular] + 1.5288e-07 prot_P42126 [extracellular] -> (S)-hydroxyoctanoyl-CoA [peroxisome] | several | - | HADHA and EHHADH and ECI1 and ECI2 | -
HMR_3096No1: (No1) | (S)-hydroxyoctanoyl-CoA [peroxisome] + NAD+ [peroxisome] + 1.5288e-07 prot_Q08426 [extracellular] + 1.5288e-07 prot_P09110 [extracellular] + 1.5288e-07 prot_P51659 [extracellular] -> 3-oxooctanoyl-CoA [peroxisome] + H+ [peroxisome] + NADH [peroxisome] | several | - | ACAA1 and EHHADH and HSD17B4 | -
HMR_3097No1: (No1) | 3-oxooctanoyl-CoA [peroxisome] + CoA [peroxisome] + 1.8769e-05 prot_P09110 [extracellular] + 1.8769e-05 prot_Q9ULV0 [extracellular] -> acetyl-CoA [peroxisome] + hexanoyl-CoA [peroxisome] | several | - | ACAA1 and MYO5B | -
arm_HMR_3098: (arm) | hexanoyl-CoA + O2 -> pmet_HMR_3098 | peroxisome | - | ACOX3 or ACOX1 | -
HMR_3098No1: (No1) | 0.0031211 prot_O15254 [extracellular] + pmet_HMR_3098 [peroxisome] -> (2E)-hexenoyl-CoA [peroxisome] + H2O2 [peroxisome] | several | - | ACOX3 | -
HMR_3099No1: (No1) | (2E)-hexenoyl-CoA [peroxisome] + H2O [peroxisome] + 1.5288e-07 prot_P40939 [extracellular] + 1.5288e-07 prot_Q08426 [extracellular] + 1.5288e-07 prot_O75521 [extracellular] + 1.5288e-07 prot_P42126 [extracellular] -> (S)-hydroxyhexanoyl-CoA [peroxisome] | several | - | HADHA and EHHADH and ECI1 and ECI2 | -
HMR_3100No1: (No1) | (S)-hydroxyhexanoyl-CoA [peroxisome] + NAD+ [peroxisome] + 1.5288e-07 prot_Q08426 [extracellular] + 1.5288e-07 prot_P09110 [extracellular] + 1.5288e-07 prot_P51659 [extracellular] -> 3-oxohexanoyl-CoA [peroxisome] + H+ [peroxisome] + NADH [peroxisome] | several | - | ACAA1 and EHHADH and HSD17B4 | -
HMR_3101No1: (No1) | 3-oxohexanoyl-CoA [peroxisome] + CoA [peroxisome] + 1.8769e-05 prot_P09110 [extracellular] + 1.8769e-05 prot_Q9ULV0 [extracellular] -> acetyl-CoA [peroxisome] + butyryl-CoA [peroxisome] | several | - | ACAA1 and MYO5B | -
arm_HMR_3102: (arm) | butyryl-CoA + O2 -> pmet_HMR_3102 | peroxisome | - | ACOX3 or ACOX1 | -
HMR_3102No1: (No1) | 0.0012346 prot_O15254 [extracellular] + pmet_HMR_3102 [peroxisome] -> crotonyl-CoA [peroxisome] + H2O2 [peroxisome] | several | - | ACOX3 | -
HMR_3102No2: (No2) | 0.0012346 prot_Q15067 [extracellular] + pmet_HMR_3102 [peroxisome] -> crotonyl-CoA [peroxisome] + H2O2 [peroxisome] | several | - | ACOX1 | -
HMR_3098No2: (No2) | 0.0031211 prot_Q15067 [extracellular] + pmet_HMR_3098 [peroxisome] -> (2E)-hexenoyl-CoA [peroxisome] + H2O2 [peroxisome] | several | - | ACOX1 | -
HMR_3094No2: (No2) | 8.0051e-05 prot_Q15067 [extracellular] + pmet_HMR_3094 [peroxisome] -> (2E)-octenoyl-CoA [peroxisome] + H2O2 [peroxisome] | several | - | ACOX1 | -
HMR_3090No2: (No2) | 0.00018155 prot_Q15067 [extracellular] + pmet_HMR_3090 [peroxisome] -> (2E)-decenoyl-CoA [peroxisome] + H2O2 [peroxisome] | several | - | ACOX1 | -
HMR_3086No2: (No2) | 12.8601 prot_Q15067 [extracellular] + pmet_HMR_3086 [peroxisome] -> (2E)-dodecenoyl-CoA [peroxisome] + H2O2 [peroxisome] | several | - | ACOX1 | -
HMR_3082No2: (No2) | 12.8601 prot_Q15067 [extracellular] + pmet_HMR_3082 [peroxisome] -> (2E)-tetradecenoyl-CoA [peroxisome] + H2O2 [peroxisome] | several | - | ACOX1 | -
HMR_3078No2: (No2) | 3.5613e-06 prot_Q15067 [extracellular] + pmet_HMR_3078 [peroxisome] -> (2E)-hexadecenoyl-CoA [peroxisome] + H2O2 [peroxisome] | several | - | ACOX1 | -
HMR_3074No2: (No2) | 12.8601 prot_Q15067 [extracellular] + pmet_HMR_3074 [peroxisome] -> (2E)-octadecenoyl-CoA [peroxisome] + H2O2 [peroxisome] | several | - | ACOX1 | -
HMR_3070No2: (No2) | 12.8601 prot_Q15067 [extracellular] + pmet_HMR_3070 [peroxisome] -> (2E)-eicosenoyl-CoA [peroxisome] + H2O2 [peroxisome] | several | - | ACOX1 | -
HMR_3066No2: (No2) | 12.8601 prot_Q15067 [extracellular] + pmet_HMR_3066 [peroxisome] -> (2E)-docosenoyl-CoA [peroxisome] + H2O2 [peroxisome] | several | - | ACOX1 | -
HMR_3062No2: (No2) | 12.8601 prot_Q15067 [extracellular] + pmet_HMR_3062 [peroxisome] -> (2E)-tetracosenoyl-CoA [peroxisome] + H2O2 [peroxisome] | several | - | ACOX1 | -
HMR_3057No2: (No2) | 12.8601 prot_Q15067 [extracellular] + pmet_HMR_3057 [peroxisome] -> (2E)-hexacosenoyl-CoA [peroxisome] + H2O2 [peroxisome] | several | - | ACOX1 | -

Genes: ACOX3, ACOX1, HADHA, EHHADH, ECI1, ECI2, ACAA1, HSD17B4, MYO5B